One subsystem of filtered-Reactions.tbl (DriesClose/Validation-PaRMMoSaHN), a genome-scale metabolic model of an organism or community that the file does not name: 6 reactions and 4 genes.

- H2O + NAD => 2 H+ + AMP + Nicotinamide ribonucleotide in the cytosol. NAD+ phosphohydrolase (EC 3.6.1.23, 3.6.1.9, 3.6.1.19), encoded by KMAKEL_02115 or KMAKEL_02120. KEGG R00103; MetaNetX MNXR101861.
- NH3 + ATP + Deamido-NAD => 2 H+ + NAD + AMP + PPi in the cytosol. deamido-NAD+:ammonia ligase (AMP-forming) (EC 6.3.5.1), encoded by KMAKEL_14305. KEGG R00189; MetaNetX MNXR101897.
- H2O + ATP + L-Glutamine + Deamido-NAD => 2 H+ + NAD + L-Glutamate + AMP + PPi in the cytosol. Deamido-NAD+:L-glutamine amido-ligase (AMP-forming) (EC 6.3.5.1), encoded by KMAKEL_14305. KEGG R00257; MetaNetX MNXR97678.
- PRPP + Niacin => PPi + Nicotinate ribonucleotide in the cytosol. Nicotinate D-ribonucleotide:diphosphate phosphoribosyltransferase (EC 6.3.4.21, 2.4.2.11), encoded by KMAKEL_07690.
- H2O + Deamido-NAD => 2 H+ + AMP + Nicotinate ribonucleotide in the cytosol. Deamino-NAD+ nucleotidohydrolase (EC 3.6.1.23, 3.6.1.9, 3.6.1.19), encoded by KMAKEL_02115 or KMAKEL_02120. KEGG R03004; MetaNetX MNXR97624.
- H2O + ATP + PRPP + Niacin => H+ + ADP + Phosphate + PPi + Nicotinate ribonucleotide in the cytosol. nicotinic acid mononucleotide pyrophosphorylase (EC 6.3.4.21, 2.4.2.11), encoded by KMAKEL_07690. KEGG R01724; MetaNetX MNXR101909.

Subsystem: NAD salvage pathway I (PNC VI cycle)